The Consensus Genome-Scale Metabolic Model of Yeast (hongzhonglu/digital_cell_course): Glycerophospholipid metabolism (part 2 of 2)
Organism: Saccharomyces cerevisiae S288C
137 reactions and 20 genes.

68. CL synthase (1-16:1, 2-16:1, 3-18:0, 4-16:1), mitochondrial membrane, EC 2.7.8.41
   CDP-diacylglycerol (1-16:1, 2-16:1) + phosphatidylglycerol (1-18:0, 2-16:1) => 2 H+ + CMP + cardiolipin (1-16:1, 2-16:1, 3-18:0, 4-16:1)  (mitochondrial membrane)
   Genes: CRD1 [YDL142C]
   Evidence: PMID 22345606
   Note: model.S(1588,1248) curated (PR #222)

69. CL synthase (1-18:0, 2-16:1, 3-18:0, 4-16:1), mitochondrial membrane, EC 2.7.8.41
   CDP-diacylglycerol (1-18:0, 2-16:1) + phosphatidylglycerol (1-18:0, 2-16:1) => 2 H+ + CMP + cardiolipin (1-18:0, 2-16:1, 3-18:0, 4-16:1)  (mitochondrial membrane)
   Genes: CRD1 [YDL142C]
   Evidence: PMID 22345606
   Note: model.S(1588,1254) curated (PR #222)

70. CL synthase (1-18:1, 2-16:1, 3-18:0, 4-16:1), mitochondrial membrane, EC 2.7.8.41
   CDP-diacylglycerol (1-18:1, 2-16:1) + phosphatidylglycerol (1-18:0, 2-16:1) => 2 H+ + CMP + cardiolipin (1-18:1, 2-16:1, 3-18:0, 4-16:1)  (mitochondrial membrane)
   Genes: CRD1 [YDL142C]
   Evidence: PMID 22345606
   Note: model.S(1588,1260) curated (PR #222)

71. CL synthase (1-16:0, 2-18:1, 3-18:0, 4-16:1), mitochondrial membrane, EC 2.7.8.41
   CDP-diacylglycerol (1-16:0, 2-18:1) + phosphatidylglycerol (1-18:0, 2-16:1) => 2 H+ + CMP + cardiolipin (1-16:0, 2-18:1, 3-18:0, 4-16:1)  (mitochondrial membrane)
   Genes: CRD1 [YDL142C]
   Evidence: PMID 22345606
   Note: model.S(1588,1266) curated (PR #222)

72. CL synthase (1-16:1, 2-18:1, 3-18:0, 4-16:1), mitochondrial membrane, EC 2.7.8.41
   CDP-diacylglycerol (1-16:1, 2-18:1) + phosphatidylglycerol (1-18:0, 2-16:1) => 2 H+ + CMP + cardiolipin (1-16:1, 2-18:1, 3-18:0, 4-16:1)  (mitochondrial membrane)
   Genes: CRD1 [YDL142C]
   Evidence: PMID 22345606
   Note: model.S(1588,1272) curated (PR #222)

73. PGP phosphatase (1-18:1, 2-16:1), mitochondrial membrane, EC 3.1.3.27
   3-(3-sn-phosphatidyl)-sn-glycerol 1-phosphate (1-18:1, 2-16:1) + H2O => 2 H+ + phosphate + phosphatidylglycerol (1-18:1, 2-16:1)  (mitochondrial membrane)
   Genes: GEP4 [YHR100C]
   Evidence: PMID 22345606
   Note: model.S(1588,1237) curated (PR #222)

74. CL synthase (1-16:0, 2-16:1, 3-18:1, 4-16:1), mitochondrial membrane, EC 2.7.8.41
   CDP-diacylglycerol (1-16:0, 2-16:1) + phosphatidylglycerol (1-18:1, 2-16:1) => 2 H+ + CMP + cardiolipin (1-16:0, 2-16:1, 3-18:1, 4-16:1)  (mitochondrial membrane)
   Genes: CRD1 [YDL142C]
   Evidence: PMID 22345606
   Note: model.S(1588,1243) curated (PR #222)

75. CL synthase (1-16:1, 2-16:1, 3-18:1, 4-16:1), mitochondrial membrane, EC 2.7.8.41
   CDP-diacylglycerol (1-16:1, 2-16:1) + phosphatidylglycerol (1-18:1, 2-16:1) => 2 H+ + CMP + cardiolipin (1-16:1, 2-16:1, 3-18:1, 4-16:1)  (mitochondrial membrane)
   Genes: CRD1 [YDL142C]
   Evidence: PMID 22345606
   Note: model.S(1588,1249) curated (PR #222)

76. CL synthase (1-18:0, 2-16:1, 3-18:1, 4-16:1), mitochondrial membrane, EC 2.7.8.41
   CDP-diacylglycerol (1-18:0, 2-16:1) + phosphatidylglycerol (1-18:1, 2-16:1) => 2 H+ + CMP + cardiolipin (1-18:0, 2-16:1, 3-18:1, 4-16:1)  (mitochondrial membrane)
   Genes: CRD1 [YDL142C]
   Evidence: PMID 22345606
   Note: model.S(1588,1255) curated (PR #222)

77. CL synthase (1-18:1, 2-16:1, 3-18:1, 4-16:1), mitochondrial membrane, EC 2.7.8.41
   CDP-diacylglycerol (1-18:1, 2-16:1) + phosphatidylglycerol (1-18:1, 2-16:1) => 2 H+ + CMP + cardiolipin (1-18:1, 2-16:1, 3-18:1, 4-16:1)  (mitochondrial membrane)
   Genes: CRD1 [YDL142C]
   Evidence: PMID 22345606
   Note: model.S(1588,1261) curated (PR #222)

78. CL synthase (1-16:0, 2-18:1, 3-18:1, 4-16:1), mitochondrial membrane, EC 2.7.8.41
   CDP-diacylglycerol (1-16:0, 2-18:1) + phosphatidylglycerol (1-18:1, 2-16:1) => 2 H+ + CMP + cardiolipin (1-16:0, 2-18:1, 3-18:1, 4-16:1)  (mitochondrial membrane)
   Genes: CRD1 [YDL142C]
   Evidence: PMID 22345606
   Note: model.S(1588,1267) curated (PR #222)

79. CL synthase (1-16:1, 2-18:1, 3-18:1, 4-16:1), mitochondrial membrane, EC 2.7.8.41
   CDP-diacylglycerol (1-16:1, 2-18:1) + phosphatidylglycerol (1-18:1, 2-16:1) => 2 H+ + CMP + cardiolipin (1-16:1, 2-18:1, 3-18:1, 4-16:1)  (mitochondrial membrane)
   Genes: CRD1 [YDL142C]
   Evidence: PMID 22345606
   Note: model.S(1588,1273) curated (PR #222)

80. PGP phosphatase (1-16:1, 2-18:1), mitochondrial membrane, EC 3.1.3.27
   3-(3-sn-phosphatidyl)-sn-glycerol 1-phosphate (1-16:1, 2-18:1) + H2O => 2 H+ + phosphate + phosphatidylglycerol (1-16:1, 2-18:1)  (mitochondrial membrane)
   Genes: GEP4 [YHR100C]
   Evidence: PMID 22345606
   Note: model.S(1588,1239) curated (PR #222)

81. CL synthase (1-16:0, 2-16:1, 3-16:1, 4-18:1), mitochondrial membrane, EC 2.7.8.41
   CDP-diacylglycerol (1-16:0, 2-16:1) + phosphatidylglycerol (1-16:1, 2-18:1) => 2 H+ + CMP + cardiolipin (1-16:0, 2-16:1, 3-16:1, 4-18:1)  (mitochondrial membrane)
   Genes: CRD1 [YDL142C]
   Evidence: PMID 22345606
   Note: model.S(1588,1245) curated (PR #222)

82. CL synthase (1-16:1, 2-16:1, 3-16:1, 4-18:1), mitochondrial membrane, EC 2.7.8.41
   CDP-diacylglycerol (1-16:1, 2-16:1) + phosphatidylglycerol (1-16:1, 2-18:1) => 2 H+ + CMP + cardiolipin (1-16:1, 2-16:1, 3-16:1, 4-18:1)  (mitochondrial membrane)
   Genes: CRD1 [YDL142C]
   Evidence: PMID 22345606
   Note: model.S(1588,1251) curated (PR #222)

83. CL synthase (1-18:0, 2-16:1, 3-16:1, 4-18:1), mitochondrial membrane, EC 2.7.8.41
   CDP-diacylglycerol (1-18:0, 2-16:1) + phosphatidylglycerol (1-16:1, 2-18:1) => 2 H+ + CMP + cardiolipin (1-18:0, 2-16:1, 3-16:1, 4-18:1)  (mitochondrial membrane)
   Genes: CRD1 [YDL142C]
   Evidence: PMID 22345606
   Note: model.S(1588,1257) curated (PR #222)

84. CL synthase (1-18:1, 2-16:1, 3-16:1, 4-18:1), mitochondrial membrane, EC 2.7.8.41
   CDP-diacylglycerol (1-18:1, 2-16:1) + phosphatidylglycerol (1-16:1, 2-18:1) => 2 H+ + CMP + cardiolipin (1-18:1, 2-16:1, 3-16:1, 4-18:1)  (mitochondrial membrane)
   Genes: CRD1 [YDL142C]
   Evidence: PMID 22345606
   Note: model.S(1588,1263) curated (PR #222)

85. CL synthase (1-16:0, 2-18:1, 3-16:1, 4-18:1), mitochondrial membrane, EC 2.7.8.41
   CDP-diacylglycerol (1-16:0, 2-18:1) + phosphatidylglycerol (1-16:1, 2-18:1) => 2 H+ + CMP + cardiolipin (1-16:0, 2-18:1, 3-16:1, 4-18:1)  (mitochondrial membrane)
   Genes: CRD1 [YDL142C]
   Evidence: PMID 22345606
   Note: model.S(1588,1269) curated (PR #222)

86. CL synthase (1-16:1, 2-18:1, 3-16:1, 4-18:1), mitochondrial membrane, EC 2.7.8.41
   CDP-diacylglycerol (1-16:1, 2-18:1) + phosphatidylglycerol (1-16:1, 2-18:1) => 2 H+ + CMP + cardiolipin (1-16:1, 2-18:1, 3-16:1, 4-18:1)  (mitochondrial membrane)
   Genes: CRD1 [YDL142C]
   Evidence: PMID 22345606
   Note: model.S(1588,1275) curated (PR #222)

87. lysoPC acyltransferase (1-16:0, 2-16:1), mitochondrial membrane
   1-acylglycerophosphocholine (16:0) + palmitoleoyl-CoA(4-) => phosphatidylcholine (1-16:0, 2-16:1) + CoA  (mitochondrial membrane)

88. lysoPC acyltransferase (1-16:0, 2-18:1), mitochondrial membrane
   1-acylglycerophosphocholine (16:0) + oleoyl-CoA => phosphatidylcholine (1-16:0, 2-18:1) + CoA  (mitochondrial membrane)

89. lysoPC acyltransferase (1-16:1, 2-16:1), mitochondrial membrane
   1-acylglycerophosphocholine (16:1) + palmitoleoyl-CoA(4-) => phosphatidylcholine (1-16:1, 2-16:1) + CoA  (mitochondrial membrane)

90. lysoPC acyltransferase (1-16:1, 2-18:1), mitochondrial membrane
   1-acylglycerophosphocholine (16:1) + oleoyl-CoA => phosphatidylcholine (1-16:1, 2-18:1) + CoA  (mitochondrial membrane)

91. lysoPC acyltransferase (1-18:0, 2-16:1), mitochondrial membrane
   1-acylglycerophosphocholine (18:0) + palmitoleoyl-CoA(4-) => phosphatidylcholine (1-18:0, 2-16:1) + CoA  (mitochondrial membrane)

92. lysoPC acyltransferase (1-18:0, 2-18:1), mitochondrial membrane
   1-acylglycerophosphocholine (18:0) + oleoyl-CoA => phosphatidylcholine (1-18:0, 2-18:1) + CoA  (mitochondrial membrane)

93. lysoPC acyltransferase (1-18:1, 2-16:1), mitochondrial membrane
   1-acylglycerophosphocholine (18:1) + palmitoleoyl-CoA(4-) => phosphatidylcholine (1-18:1, 2-16:1) + CoA  (mitochondrial membrane)

94. lysoPC acyltransferase (1-18:1, 2-18:1), mitochondrial membrane
   1-acylglycerophosphocholine (18:1) + oleoyl-CoA => phosphatidylcholine (1-18:1, 2-18:1) + CoA  (mitochondrial membrane)

95. PE phospholipase B (1-16:1, 2-18:1), cell envelope, EC 3.1.1.5
   H2O + phosphatidylethanolamine (1-16:1, 2-18:1) => H+ + oleate + 1-acylglycerophosphoethanolamine (16:1)  (cell envelope)
   Genes: PLB2 [YMR006C] or PLB1 [YMR008C]
   Evidence: PMID 22345606

96. LPE phospholipase B (16:1), cell envelope, EC 3.1.1.5
   H2O + 1-acylglycerophosphoethanolamine (16:1) => H+ + palmitoleate + sn-glycero-3-phosphoethanolamine  (cell envelope)
   Genes: PLB2 [YMR006C] or PLB1 [YMR008C]
   Evidence: PMID 22345606

97. PS phospholipase B (1-16:0, 2-16:1), cell envelope, EC 3.1.1.5
   H2O + phosphatidyl-L-serine (1-16:0, 2-16:1) => H+ + palmitoleate + 1-acylglycerophosphoserine (16:0)  (cell envelope)
   Genes: PLB2 [YMR006C] or PLB3 [YOL011W]
   Evidence: PMID 22345606

98. LPS phospholipase B (16:0), cell envelope, EC 3.1.1.5
   H2O + 1-acylglycerophosphoserine (16:0) => H+ + palmitate + sn-glycero-3-phosphoserine  (cell envelope)
   Genes: PLB2 [YMR006C] or PLB3 [YOL011W]
   Evidence: PMID 22345606

99. PS phospholipase B (1-16:1, 2-16:1), cell envelope, EC 3.1.1.5
   H2O + phosphatidyl-L-serine (1-16:1, 2-16:1) => H+ + palmitoleate + 1-acylglycerophosphoserine (16:1)  (cell envelope)
   Genes: PLB2 [YMR006C] or PLB3 [YOL011W]
   Evidence: PMID 22345606

100. LPS phospholipase B (16:1), cell envelope, EC 3.1.1.5
   H2O + 1-acylglycerophosphoserine (16:1) => H+ + palmitoleate + sn-glycero-3-phosphoserine  (cell envelope)
   Genes: PLB2 [YMR006C] or PLB3 [YOL011W]
   Evidence: PMID 22345606

101. PS phospholipase B (1-18:0, 2-16:1), cell envelope, EC 3.1.1.5
   H2O + phosphatidyl-L-serine (1-18:0, 2-16:1) => H+ + palmitoleate + 1-acylglycerophosphoserine (18:0)  (cell envelope)
   Genes: PLB2 [YMR006C] or PLB3 [YOL011W]
   Evidence: PMID 22345606

102. LPS phospholipase B (18:0), cell envelope, EC 3.1.1.5
   H2O + 1-acylglycerophosphoserine (18:0) => H+ + stearate + sn-glycero-3-phosphoserine  (cell envelope)
   Genes: PLB2 [YMR006C] or PLB3 [YOL011W]
   Evidence: PMID 22345606

103. PS phospholipase B (1-18:1, 2-16:1), cell envelope, EC 3.1.1.5
   H2O + phosphatidyl-L-serine (1-18:1, 2-16:1) => H+ + palmitoleate + 1-acylglycerophosphoserine (18:1)  (cell envelope)
   Genes: PLB2 [YMR006C] or PLB3 [YOL011W]
   Evidence: PMID 22345606

104. LPS phospholipase B (18:1), cell envelope, EC 3.1.1.5
   H2O + 1-acylglycerophosphoserine (18:1) => H+ + oleate + sn-glycero-3-phosphoserine  (cell envelope)
   Genes: PLB2 [YMR006C] or PLB3 [YOL011W]
   Evidence: PMID 22345606

105. PS phospholipase B (1-16:0, 2-18:1), cell envelope, EC 3.1.1.5
   H2O + phosphatidyl-L-serine (1-16:0, 2-18:1) => H+ + oleate + 1-acylglycerophosphoserine (16:0)  (cell envelope)
   Genes: PLB2 [YMR006C] or PLB3 [YOL011W]
   Evidence: PMID 22345606

106. PS phospholipase B (1-16:1, 2-18:1), cell envelope, EC 3.1.1.5
   H2O + phosphatidyl-L-serine (1-16:1, 2-18:1) => H+ + oleate + 1-acylglycerophosphoserine (16:1)  (cell envelope)
   Genes: PLB2 [YMR006C] or PLB3 [YOL011W]
   Evidence: PMID 22345606

107. PS phospholipase B (1-18:0, 2-18:1), cell envelope, EC 3.1.1.5
   H2O + phosphatidyl-L-serine (1-18:0, 2-18:1) => H+ + oleate + 1-acylglycerophosphoserine (18:0)  (cell envelope)
   Genes: PLB2 [YMR006C] or PLB3 [YOL011W]
   Evidence: PMID 22345606

108. PS phospholipase B (1-18:1, 2-18:1), cell envelope, EC 3.1.1.5
   H2O + phosphatidyl-L-serine (1-18:1, 2-18:1) => H+ + oleate + 1-acylglycerophosphoserine (18:1)  (cell envelope)
   Genes: PLB2 [YMR006C] or PLB3 [YOL011W]
   Evidence: PMID 22345606

109. PI phospholipase B (1-16:0, 2-16:1), cell envelope, EC 3.1.1.5
   1-phosphatidyl-1D-myo-inositol (1-16:0, 2-16:1) + H2O => H+ + palmitoleate + 1-acylglycerophosphoinositol (16:0)  (cell envelope)
   Genes: PLB3 [YOL011W]
   Evidence: PMID 22345606

110. LPI phospholipase B (16:0), cell envelope, EC 3.1.1.5
   H2O + 1-acylglycerophosphoinositol (16:0) => 2 H+ + palmitate + 1-(sn-glycero-3-phospho)-1D-myo-inositol  (cell envelope)
   Genes: PLB3 [YOL011W]
   Evidence: PMID 22345606
   Note: model.S(600,1752) curated (PR #222)

111. PI phospholipase B (1-16:1, 2-16:1), cell envelope, EC 3.1.1.5
   1-phosphatidyl-1D-myo-inositol (1-16:1, 2-16:1) + H2O => H+ + palmitoleate + 1-acylglycerophosphoinositol (16:1)  (cell envelope)
   Genes: PLB3 [YOL011W]
   Evidence: PMID 22345606

112. LPI phospholipase B (16:1), cell envelope, EC 3.1.1.5
   H2O + 1-acylglycerophosphoinositol (16:1) => 2 H+ + palmitoleate + 1-(sn-glycero-3-phospho)-1D-myo-inositol  (cell envelope)
   Genes: PLB3 [YOL011W]
   Evidence: PMID 22345606
   Note: model.S(600,1753) curated (PR #222)

113. PI phospholipase B (1-18:0, 2-16:1), cell envelope, EC 3.1.1.5
   1-phosphatidyl-1D-myo-inositol (1-18:0, 2-16:1) + H2O => H+ + palmitoleate + 1-acylglycerophosphoinositol (18:0)  (cell envelope)
   Genes: PLB3 [YOL011W]
   Evidence: PMID 22345606

114. LPI phospholipase B (18:0), cell envelope, EC 3.1.1.5
   H2O + 1-acylglycerophosphoinositol (18:0) => 2 H+ + stearate + 1-(sn-glycero-3-phospho)-1D-myo-inositol  (cell envelope)
   Genes: PLB3 [YOL011W]
   Evidence: PMID 22345606
   Note: model.S(600,1754) curated (PR #222)

115. PI phospholipase B (1-18:1, 2-16:1), cell envelope, EC 3.1.1.5
   1-phosphatidyl-1D-myo-inositol (1-18:1, 2-16:1) + H2O => H+ + palmitoleate + 1-acylglycerophosphoinositol (18:1)  (cell envelope)
   Genes: PLB3 [YOL011W]
   Evidence: PMID 22345606

116. LPI phospholipase B (18:1), cell envelope, EC 3.1.1.5
   H2O + 1-acylglycerophosphoinositol (18:1) => 2 H+ + oleate + 1-(sn-glycero-3-phospho)-1D-myo-inositol  (cell envelope)
   Genes: PLB3 [YOL011W]
   Evidence: PMID 22345606
   Note: model.S(600,1755) curated (PR #222)

117. PI phospholipase B (1-16:0, 2-18:1), cell envelope, EC 3.1.1.5
   1-phosphatidyl-1D-myo-inositol (1-16:0, 2-18:1) + H2O => H+ + oleate + 1-acylglycerophosphoinositol (16:0)  (cell envelope)
   Genes: PLB3 [YOL011W]
   Evidence: PMID 22345606

118. PI phospholipase B (1-16:1, 2-18:1), cell envelope, EC 3.1.1.5
   1-phosphatidyl-1D-myo-inositol (1-16:1, 2-18:1) + H2O => H+ + oleate + 1-acylglycerophosphoinositol (16:1)  (cell envelope)
   Genes: PLB3 [YOL011W]
   Evidence: PMID 22345606

119. PI phospholipase B (1-18:0, 2-18:1), cell envelope, EC 3.1.1.5
   1-phosphatidyl-1D-myo-inositol (1-18:0, 2-18:1) + H2O => H+ + oleate + 1-acylglycerophosphoinositol (18:0)  (cell envelope)
   Genes: PLB3 [YOL011W]
   Evidence: PMID 22345606

120. PI phospholipase B (1-18:1, 2-18:1), cell envelope, EC 3.1.1.5
   1-phosphatidyl-1D-myo-inositol (1-18:1, 2-18:1) + H2O => H+ + oleate + 1-acylglycerophosphoinositol (18:1)  (cell envelope)
   Genes: PLB3 [YOL011W]
   Evidence: PMID 22345606

121. PC phospholipase D (1-16:0, 2-16:1), cell envelope, EC 3.1.4.4
   H+ + phosphatidylcholine (1-16:0, 2-16:1) + H2O => choline + phosphatidate (1-16:0, 2-16:1)  (cell envelope)
   Genes: SPO14 [YKR031C]
   Evidence: PMID 22345606
   Note: model.S(600,1778) curated (PR #222)

122. PC phospholipase D (1-16:1, 2-16:1), cell envelope, EC 3.1.4.4
   H+ + H2O + phosphatidylcholine (1-16:1, 2-16:1) => choline + phosphatidate (1-16:1, 2-16:1)  (cell envelope)
   Genes: SPO14 [YKR031C]
   Evidence: PMID 22345606
   Note: model.S(600,1779) curated (PR #222)

123. PC phospholipase D (1-18:0, 2-16:1), cell envelope, EC 3.1.4.4
   H+ + H2O + phosphatidylcholine (1-18:0, 2-16:1) => choline + phosphatidate (1-18:0, 2-16:1)  (cell envelope)
   Genes: SPO14 [YKR031C]
   Evidence: PMID 22345606
   Note: model.S(600,1780) curated (PR #222)

124. PC phospholipase D (1-18:1, 2-16:1), cell envelope, EC 3.1.4.4
   H+ + H2O + phosphatidylcholine (1-18:1, 2-16:1) => choline + phosphatidate (1-18:1, 2-16:1)  (cell envelope)
   Genes: SPO14 [YKR031C]
   Evidence: PMID 22345606
   Note: model.S(600,1781) curated (PR #222)

125. PC phospholipase D (1-16:0, 2-18:1), cell envelope, EC 3.1.4.4
   H+ + H2O + phosphatidylcholine (1-16:0, 2-18:1) => choline + phosphatidate (1-16:0, 2-18:1)  (cell envelope)
   Genes: SPO14 [YKR031C]
   Evidence: PMID 22345606
   Note: model.S(600,1782) curated (PR #222)

126. PC phospholipase D (1-16:1, 2-18:1), cell envelope, EC 3.1.4.4
   H+ + H2O + phosphatidylcholine (1-16:1, 2-18:1) => choline + phosphatidate (1-16:1, 2-18:1)  (cell envelope)
   Genes: SPO14 [YKR031C]
   Evidence: PMID 22345606
   Note: model.S(600,1783) curated (PR #222)

127. PC phospholipase D (1-18:0, 2-18:1), cell envelope, EC 3.1.4.4
   H+ + H2O + phosphatidylcholine (1-18:0, 2-18:1) => choline + phosphatidate (1-18:0, 2-18:1)  (cell envelope)
   Genes: SPO14 [YKR031C]
   Evidence: PMID 22345606
   Note: model.S(600,1784) curated (PR #222)

128. PC phospholipase D (1-18:1, 2-18:1), cell envelope, EC 3.1.4.4
   H+ + H2O + phosphatidylcholine (1-18:1, 2-18:1) => choline + phosphatidate (1-18:1, 2-18:1)  (cell envelope)
   Genes: SPO14 [YKR031C]
   Evidence: PMID 22345606
   Note: model.S(600,1785) curated (PR #222)

129. phosphatidylglycerolphosphate synthase (1-16:0, 2-18:1), mitochondrial membrane, EC 2.7.8.5
   CDP-diacylglycerol (1-16:0, 2-18:1) + glycerol 3-phosphate => CMP + 3-(3-sn-phosphatidyl)-sn-glycerol 1-phosphate (1-16:0, 2-18:1)  (mitochondrial membrane)
   Genes: PGS1 [YCL004W]
   Evidence: PMID 22345606
   Note: model.S(1588,1232) curated (PR #222)

130. PGP phosphatase (1-16:0, 2-18:1), mitochondrial membrane, EC 3.1.3.27
   3-(3-sn-phosphatidyl)-sn-glycerol 1-phosphate (1-16:0, 2-18:1) + H2O => 2 H+ + phosphate + phosphatidylglycerol (1-16:0, 2-18:1)  (mitochondrial membrane)
   Genes: GEP4 [YHR100C]
   Evidence: PMID 22345606
   Note: model.S(1588,1238) curated (PR #222)

131. CL synthase (1-16:0, 2-16:1, 3-16:0, 4-18:1), mitochondrial membrane, EC 2.7.8.41
   CDP-diacylglycerol (1-16:0, 2-16:1) + phosphatidylglycerol (1-16:0, 2-18:1) => 2 H+ + CMP + cardiolipin (1-16:0, 2-16:1, 3-16:0, 4-18:1)  (mitochondrial membrane)
   Genes: CRD1 [YDL142C]
   Evidence: PMID 22345606
   Note: model.S(1588,1244) curated (PR #222)

132. CL synthase (1-16:1, 2-16:1, 3-16:0, 4-18:1), mitochondrial membrane, EC 2.7.8.41
   CDP-diacylglycerol (1-16:1, 2-16:1) + phosphatidylglycerol (1-16:0, 2-18:1) => 2 H+ + CMP + cardiolipin (1-16:1, 2-16:1, 3-16:0, 4-18:1)  (mitochondrial membrane)
   Genes: CRD1 [YDL142C]
   Evidence: PMID 22345606
   Note: model.S(1588,1250) curated (PR #222)

133. CL synthase (1-18:0, 2-16:1, 3-16:0, 4-18:1), mitochondrial membrane, EC 2.7.8.41
   CDP-diacylglycerol (1-18:0, 2-16:1) + phosphatidylglycerol (1-16:0, 2-18:1) => 2 H+ + CMP + cardiolipin (1-18:0, 2-16:1, 3-16:0, 4-18:1)  (mitochondrial membrane)
   Genes: CRD1 [YDL142C]
   Evidence: PMID 22345606
   Note: model.S(1588,1256) curated (PR #222)

134. CL synthase (1-18:1, 2-16:1, 3-16:0, 4-18:1), mitochondrial membrane, EC 2.7.8.41
   CDP-diacylglycerol (1-18:1, 2-16:1) + phosphatidylglycerol (1-16:0, 2-18:1) => 2 H+ + CMP + cardiolipin (1-18:1, 2-16:1, 3-16:0, 4-18:1)  (mitochondrial membrane)
   Genes: CRD1 [YDL142C]
   Evidence: PMID 22345606
   Note: model.S(1588,1262) curated (PR #222)

135. CL synthase (1-16:0, 2-18:1, 3-16:0, 4-18:1), mitochondrial membrane, EC 2.7.8.41
   CDP-diacylglycerol (1-16:0, 2-18:1) + phosphatidylglycerol (1-16:0, 2-18:1) => 2 H+ + CMP + cardiolipin (1-16:0, 2-18:1, 3-16:0, 4-18:1)  (mitochondrial membrane)
   Genes: CRD1 [YDL142C]
   Evidence: PMID 22345606
   Note: model.S(1588,1268) curated (PR #222)

136. CL synthase (1-16:1, 2-18:1, 3-16:0, 4-18:1), mitochondrial membrane, EC 2.7.8.41
   CDP-diacylglycerol (1-16:1, 2-18:1) + phosphatidylglycerol (1-16:0, 2-18:1) => 2 H+ + CMP + cardiolipin (1-16:1, 2-18:1, 3-16:0, 4-18:1)  (mitochondrial membrane)
   Genes: CRD1 [YDL142C]
   Evidence: PMID 22345606
   Note: model.S(1588,1274) curated (PR #222)

137. PG phospholipase C (1-16:0, 2-18:1), mitochondrial membrane, EC 3.1.4.-
   H2O + phosphatidylglycerol (1-16:0, 2-18:1) => 2 H+ + glycerol 3-phosphate + diglyceride (1-16:0, 2-18:1)  (mitochondrial membrane)
   Genes: PGC1 [YPL206C]
   Evidence: PMID 22345606
   Note: model.S(1588,1776) curated (PR #222)